AGORA2 Streptococcus sanguinis SK330: Pentose and glucuronate interconversions
Organism: Streptococcus sanguinis SK330
15 reactions and 19 genes.

1. L-arabinitol:NADP oxidoreductase, EC 1.1.1.21
   L-arabinitol + NADP+ <=> L-arabinose + H+ + NADPH  (cytosol)
   Genes: HMPREF9386_RS02805

2. L-arabinose isomerase, EC 5.3.1.4
   L-arabinose <=> L-Ribulose  (cytosol)
   Genes: HMPREF9386_RS06590 or WP_032909747.1

3. D ribose aldose ketose isomerase
   D-ribose <=> D-ribulose  (cytosol)
   Genes: HMPREF9386_RS05950

4. GDP-L-galactose phosphorylase
   phosphate + GDP-L-galactose <=> D-galactopyranose 1-phosphate + GDP + H+  (cytosol)
   Genes: WP_002915306.1

5. D-Galactono-1,4-lactone hydroxyacylhydrolase
   gamma-D-Galactonolactone + H2O <=> D-Galactonate + H+  (cytosol)
   Genes: WP_002916265.1

6. ATP:D-galacturonate 1-phosphotransferase
   ATP + D-Galacturonate <=> ADP + D-Galacturonate 1-phosphate  (cytosol)
   Genes: WP_032907433.1

7. glucuronate isomerase (D-glucuronate), EC 5.3.1.12
   D-glucuronate <=> D-Fructuronate  (cytosol)
   Genes: WP_002914870.1

8. glucuronate isomerase (D-galacturonate), EC 5.3.1.12
   D-Galacturonate <=> D-Tagaturonate  (cytosol)
   Genes: WP_002914870.1

9. lacaldehyde reductase (R-propane-1,2-diol forming), EC 1.1.1.77
   H+ + (R)-lactaldehyde + NADH <=> (R)-propane-1,2-diol + NAD+  (cytosol)
   Genes: WP_002916536.1

10. ATP:D-ribulose-5-phosphate 1-phosphotransferase, EC 2.7.1.19
   ATP + D-ribulose 5-phosphate(2-) <=> ADP + H+ + D-Ribulose 1,5-bisphosphate  (cytosol)
   Genes: WP_004189531.1 or HMPREF9386_RS01250

11. L-ribulose-5-phosphate 3-epimerase, EC 5.1.3.22, 5.-.-.-
   L-Ribulose 5-phosphate <=> L-Xylulose 5-phosphate  (cytosol)
   Genes: 888813.3.1738_38.peg

12. L-ribulose-phosphate 4-epimerase, EC 5.1.3.4
   L-Ribulose 5-phosphate <=> D-xylulose 5-phosphate(2-)  (cytosol)
   Genes: HMPREF9386_RS01850 or WP_002916529.1

13. Rhamnulokinase, EC 2.7.1.5
   ATP + L-xylulose <=> ADP + H+ + L-Xylulose 1-phosphate  (cytosol)
   Genes: HMPREF9386_RS01795 or WP_032909927.1

14. UDP galactose:undecaprenyl-phosphate galactose phosphotransferase
   Undecaprenyl phosphate + UDP-D-galactose(2-) <=> alpha-D-Galactosyl-diphosphoundecaprenol + UMP  (cytosol)
   Genes: HMPREF9386_RS01130

15. xylose isomerase, EC 5.3.1.5
   aldehydo-D-xylose <=> D-xylulose  (cytosol)
   Genes: WP_002916659.1 or HMPREF9386_RS01310

Genes: HMPREF9386_RS02805, HMPREF9386_RS06590, WP_032909747.1, HMPREF9386_RS05950, WP_002915306.1, WP_002916265.1, WP_032907433.1, WP_002914870.1, WP_002916536.1, WP_004189531.1, HMPREF9386_RS01250, 888813.3.1738_38.peg, HMPREF9386_RS01850, WP_002916529.1, HMPREF9386_RS01795, WP_032909927.1, HMPREF9386_RS01130, WP_002916659.1, HMPREF9386_RS01310